Pathway: One carbon pool by folate - Microbacterium sp. che218
KEGG pathway micm00670
Organism: Microbacterium sp. che218 (Prokaryotes > Bacteria > Actinomycetota > Microbacterium)
Projected from a reference pathway through KEGG orthologs, so not all of it need apply to this organism.
Only part of this genome's gene assignments is listed here.
Class: Metabolism > Metabolism of cofactors and vitamins

## Reactions
- L-Methionine => S-Adenosyl-L-methionine. Orthophosphate + Diphosphate + S-Adenosyl-L-methionine <=> ATP + L-Methionine + H2O (R00177, EC 2.5.1.6). Catalysed by S-adenosylmethionine synthetase: metK (CHE218_06080).
- Tetrahydrofolate <=> 5,10-Methylenetetrahydrofolate. [Protein]-S8-aminomethyldihydrolipoyllysine + Tetrahydrofolate <=> Dihydrolipoylprotein + 5,10-Methylenetetrahydrofolate + Ammonia (R04125, EC 2.1.2.10). Catalysed by glycine cleavage system T protein (aminomethyltransferase): CHE218_00760.
- 5,10-Methenyltetrahydrofolate => Folinic acid. Folinic acid <=> 5,10-Methenyltetrahydrofolate + H2O (R02300, EC 2.1.2.10). Catalysed by glycine cleavage system T protein (aminomethyltransferase): CHE218_00760.
- 5,10-Methenyltetrahydrofolate => Tetrahydrofolate. 5'-Phosphoribosylglycinamide + 5,10-Methenyltetrahydrofolate + H2O <=> 5'-Phosphoribosyl-N-formylglycinamide + Tetrahydrofolate (R04326, EC 2.1.2.2). Catalysed by phosphoribosylglycinamide formyltransferase 1: purN (CHE218_13870).
- 10-Formyltetrahydrofolate => Tetrahydrofolate. 10-Formyltetrahydrofolate + H2O <=> Formate + Tetrahydrofolate (R00944, EC 3.5.1.10). Catalysed by formyltetrahydrofolate deformylase: purU (CHE218_23330).
- 10-Formyltetrahydrofolate <=> Tetrahydrofolate. 10-Formyltetrahydrofolate + 5'-Phosphoribosylglycinamide <=> Tetrahydrofolate + 5'-Phosphoribosyl-N-formylglycinamide (R04325, EC 2.1.2.2). Catalysed by phosphoribosylglycinamide formyltransferase 1: purN.
- 10-Formyltetrahydrofolate <=> Tetrahydrofolate. 10-Formyltetrahydrofolate + 1-(5'-Phosphoribosyl)-5-amino-4-imidazolecarboxamide <=> Tetrahydrofolate + 1-(5'-Phosphoribosyl)-5-formamido-4-imidazolecarboxamide (R04560, EC 2.1.2.3). Catalysed by phosphoribosylaminoimidazolecarboxamide formyltransferase / IMP cyclohydrolase: purH (CHE218_13860).
- L-Homocysteine => L-Methionine. S-Methyl-L-methionine + L-Homocysteine <=> 2 L-Methionine (R11063, EC 2.1.1.10). Catalysed by homocysteine S-methyltransferase: mmuM (CHE218_27050).

## Other genes on the map
- gcvP (CHE218_00780): aminomethyl-transferring glycine dehydrogenase [K00281; EC 1.4.4.2]
- lpdA_1 (CHE218_04990): dihydrolipoyl dehydrogenase [K00382; EC 1.8.1.4]
- lpdA_2 (CHE218_08980): dihydrolipoyl dehydrogenase [K00382; EC 1.8.1.4]
- gcvH (CHE218_00770): glycine cleavage system protein GcvH [K02437]

## Modules complete in this genome
- Glycine cleavage system (M00621)
